Phenylalanine, tyrosine and tryptophan biosynthesis in Furfurilactobacillus rossiae DSM 15814
Subsystem of Lactobacillus rossiae DSM 15814 (Tjmoutinho/Lactobacillus), a genome-scale metabolic model of Furfurilactobacillus rossiae DSM 15814. It holds 4 reactions and 3 genes.
The model file names no subsystems; reactions are grouped by the subsystem or pathway that their identifiers have in BiGG, VMH, KEGG or MetaCyc, so a group may be only a fragment of its pathway.

- Indoleglycerol phosphate <=> Glyceraldehyde3-phosphate + indol in the cytosol. (1S,2R)-1-C-(indol-3-yl)glycerol 3-phosphate D-glyceraldehyde-3-phosphate-lyase (EC 4.1.2.8, 4.2.1.20), encoded by 1114972_._3_._peg_._1835.
- L-Serine + indol => H2O + L-Tryptophan in the cytosol. L-serine hydro-lyase (adding indole; L-tryptophan-forming) (EC 4.2.1.122, 4.2.1.20), encoded by 1114972_._3_._peg_._1835.
- NADP + Shikimate <=> NADPH + H+ + 3-Dehydroshikimate in the cytosol. Shikimate:NADP+ 3-oxidoreductase (EC 1.1.1.25, 1.1.1.282), encoded by 1114972_._3_._peg_._1213.
- 5-Dehydroquinate => H2O + 3-Dehydroshikimate in the cytosol. 3-Dehydroquinate hydro-lyase (EC 4.2.1.10), encoded by 1114972_._3_._peg_._1215.

Genes: 1114972_._3_._peg_._1835, 1114972_._3_._peg_._1213, 1114972_._3_._peg_._1215